Secondary transporters in an organism or community that the file does not name
Subsystem of SRR9206399.asm1 (Gibbons-Lab/2021_microbiome_course_data), a genome-scale metabolic model of an organism or community that the file does not name. It holds 6 reactions and 7 genes.
The model file names no subsystems; reactions are grouped by the subsystem or pathway that their identifiers have in BiGG, VMH, KEGG or MetaCyc, so a group may be only a fragment of its pathway.

1. ABG4t2
   4-aminobenzoate-glutamate [extracellular space] + H+ [extracellular space] => 4-aminobenzoate-glutamate [cytosol] + H+ [cytosol]
   Genes: k141_57_235

2. CAt6
   Calcium [cytosol] + Sodium [extracellular space] <=> Calcium [extracellular space] + Sodium [cytosol]
   Genes: k141_16_143
   Rhea 29255, 29256; MetaNetX MNXR96460

3. GALt2_3
   Beta D-Galactose [extracellular space] + H+ [extracellular space] => Beta D-Galactose [cytosol] + H+ [cytosol]

4. NAt6
   H+ [extracellular space] + Sodium [extracellular space] => H+ [cytosol] + Sodium [cytosol]
   Genes: k141_29_85 or k141_53_284 or k141_78_256

5. D sorbitol transport in via proton symport
   H+ [extracellular space] + D-Sorbitol [extracellular space] => H+ [cytosol] + D-Sorbitol [cytosol]
   Genes: k141_16_132
   MetaNetX MNXR104291

6. Major Facilitator(MFS) TCDB:2.A.1.14.6
   Sodium [extracellular space] + Phosphate [extracellular space] => Sodium [cytosol] + Phosphate [cytosol]
   Genes: k141_80_87
   MetaNetX MNXR102849

Genes: k141_57_235, k141_16_143, k141_29_85, k141_53_284, k141_78_256, k141_16_132, k141_80_87